De Novo Triacylglycerol Biosynthesis TG(24:1(15Z)/24:1(15Z)/18:2(9Z,12Z)) (PW158130)

Organism: Bos taurus
Category: Metabolic
Propagated by homology from PW024835

Description
A triglyceride (TG, triacylglycerol, TAG, or triacylglyceride) is an ester derived from glycerol and three fatty acids. Triglycerides are the main constituents of body fat in humans and other animals, as well as vegetable fat. They are also present in the blood to enable the bidirectional transference of adipose fat and blood glucose from the liver, and are a major component of human skin oils. (Wikipedia) De novo biosynthesis of triglycerides is also known as the phosphatidic acid pathway, and it is mainly associated with the liver and adipose tissue. All membrane-localized enzymes are coloured dark green in the image. First, dihydroxyacetone phosphate (or glycerone phosphate) from glycolysis is used by the cytosolic enzyme glycerol-3-phosphate dehydrogenase [NAD(+)] to synthesize sn-glycerol 3-phosphate. Second, the mitochondrial outer membrane enzyme glycerol-3-phosphate acyltransferase esterifies an acyl-group to the sn-1 position of sn-glycerol 3-phosphate to form 1-acyl-sn-glycerol 3-phosphate (lysophosphatidic acid or LPA). The next three steps are localized to the endoplasmic reticulum membrane. The enzyme 1-acyl-sn-glycerol-3-phosphate acyltransferase converts LPA into phosphatidic acid (1,2-diacyl-sn-glycerol 3-phosphate) by esterifying an acyl-group to the sn-2 position of the glycerol backbone. Next, magnesium-dependent phosphatidate phosphatase catalyzes the conversion of phosphatidic acid into diacylglycerol. Last, the enzyme diacylglycerol O-acyltransferase synthesizes triacylglycerol from diacylglycerol and a fatty acyl-CoA.

Reactions among these elements
1. Dihydroxyacetone phosphate + NADH => Glycerol 3-phosphate + NAD; catalyst: Glycerol-3-phosphate dehydrogenase [NAD(+)], cytoplasmic (GPD1)
2. Nervonoyl-CoA + Glycerol 3-phosphate => Coenzyme A + LysoPA(24:1(15Z)/0:0); catalyst: Glycerol-3-phosphate acyltransferase (GNPAT)
3. LysoPA(24:1(15Z)/0:0) + Nervonoyl-CoA => Coenzyme A + PA(24:1(15Z)/24:1(15Z)); catalyst: 1-Acyl-sn-glycerol-3-phosphate acyltransferase (AGPAT1)
4. PA(24:1(15Z)/24:1(15Z)) + Water => DG(24:1(15Z)/24:1(15Z)/0:0) + Phosphate; catalyst: Phosphatidate phosphatase
5. DG(24:1(15Z)/24:1(15Z)/0:0) + Linoleoyl-CoA => TG(24:1(15Z)/24:1(15Z)/18:2(9Z,12Z)) + Coenzyme A; catalyst: Diacylglycerol O-acyltransferase

Proteins
Glycerol-3-phosphate dehydrogenase [NAD(+)], cytoplasmic (GPD1, Q5EA88)

Metabolites
Coenzyme A; DG(24:1(15Z)/24:1(15Z)/0:0); Dihydroxyacetone phosphate; Glycerol 3-phosphate; Hydrogen Ion; Linoleoyl-CoA; LysoPA(24:1(15Z)/0:0); NAD; NADH; Nervonoyl-CoA; PA(24:1(15Z)/24:1(15Z)); Phosphate; TG(24:1(15Z)/24:1(15Z)/18:2(9Z,12Z)); Water